One subsystem of Shewanella_baltica_S4_bc04_testmultiplegenomes (TheMEMOLab/SalmonMicrobialGenomeAtlas_SMGA), a genome-scale metabolic model of Shewanella baltica: 23 reactions and 28 genes.

1. 4-amino-4-deoxychorismate synthase, EC 2.6.1.85
   chorismate + L-glutamine -> 4-amino-4-deoxychorismate + L-glutamate  (cytosol)
   Genes: Shewanella_baltica_S4_bc04__testmultiplegenomes.RAST.CDS.854 or Shewanella_baltica_S4_bc04__testmultiplegenomes.RAST.CDS.3227

2. 4-aminobenzoate synthase, EC 4.1.3.38
   4-amino-4-deoxychorismate -> 4-Aminobenzoate + H+ + Pyruvate  (cytosol)
   Genes: Shewanella_baltica_S4_bc04__testmultiplegenomes.RAST.CDS.2593

3. dihydropteroate synthase
   2-Amino-4-hydroxy-6-hydroxymethyl-7,8-dihydropteridine + 4-Aminobenzoate -> Dihydropteroate + H2O  (cytosol)
   Genes: Shewanella_baltica_S4_bc04__testmultiplegenomes.RAST.CDS.1443 or (Shewanella_baltica_S4_bc04__testmultiplegenomes.RAST.CDS.4314 or Shewanella_baltica_S4_bc04__testmultiplegenomes.RAST.CDS.4800)

4. dihydrofolate synthase, EC 6.3.2.12, 6.3.2.17
   ATP + Dihydropteroate + L-glutamate -> ADP + 7,8-Dihydrofolate + H+ + phosphate  (cytosol)
   Genes: Shewanella_baltica_S4_bc04__testmultiplegenomes.RAST.CDS.2140 and Shewanella_baltica_S4_bc04__testmultiplegenomes.RAST.CDS.2140

5. dihydrofolate reductase
   7,8-Dihydrofolate + NADP+ <-> Folate + NADPH  (cytosol)
   Genes: Shewanella_baltica_S4_bc04__testmultiplegenomes.RAST.CDS.958 or (Shewanella_baltica_S4_bc04__testmultiplegenomes.RAST.CDS.4515 or Shewanella_baltica_S4_bc04__testmultiplegenomes.RAST.CDS.4514)

6. Dihydrofolate Reductase, EC 1.5.1.3
   7,8-Dihydrofolate + H+ + NADPH <-> NADP+ + 5,6,7,8-Tetrahydrofolate  (cytosol)
   Genes: Shewanella_baltica_S4_bc04__testmultiplegenomes.RAST.CDS.958 or (Shewanella_baltica_S4_bc04__testmultiplegenomes.RAST.CDS.4515 or Shewanella_baltica_S4_bc04__testmultiplegenomes.RAST.CDS.4514)

7. Formate-Tetrahydrofolate Ligase
   ATP + Formate + 5,6,7,8-Tetrahydrofolate -> 10-Formyltetrahydrofolate + ADP + phosphate  (cytosol)
   Genes: Shewanella_baltica_S4_bc04__testmultiplegenomes.RAST.CDS.797 or Shewanella_baltica_S4_bc04__testmultiplegenomes.RAST.CDS.796

8. Folylpolyglutamate Synthetase (10Fthf)
   10-Formyltetrahydrofolate + ATP + 4 L-glutamate -> 10-formyltetrahydrofolate-[Glu](5) + ADP + 3 H2O + H+ + phosphate  (cytosol)
   Genes: Shewanella_baltica_S4_bc04__testmultiplegenomes.RAST.CDS.2140 and Shewanella_baltica_S4_bc04__testmultiplegenomes.RAST.CDS.2140

9. formyltetrahydrofolate deformylase, EC 3.5.1.10
   10-Formyltetrahydrofolate + H2O -> Formate + H+ + 5,6,7,8-Tetrahydrofolate  (cytosol)
   Genes: Shewanella_baltica_S4_bc04__testmultiplegenomes.RAST.CDS.3969

10. rxn03005
   N2-Formyl-N1-(5-phospho-D-ribosyl)glycinamide + 2 H+ + 5,6,7,8-Tetrahydrofolate <-> N1-(5-Phospho-D-ribosyl)glycinamide + H2O + 5,10-Methenyltetrahydrofolate  (cytosol)
   Genes: Shewanella_baltica_S4_bc04__testmultiplegenomes.RAST.CDS.3497

11. aminomethyltransferase
   5-formyltetrahydrofolate(2-) + H+ <-> H2O + 5,10-Methenyltetrahydrofolate  (cytosol)
   Genes: Shewanella_baltica_S4_bc04__testmultiplegenomes.RAST.CDS.1555

12. Methenyltetrahydrofolate Cyclohydrolase, EC 1.5.1.15, 3.5.4.9
   H2O + 5,10-Methenyltetrahydrofolate <-> 10-Formyltetrahydrofolate + H+  (cytosol)
   Genes: Shewanella_baltica_S4_bc04__testmultiplegenomes.RAST.CDS.3742

13. Methylenetetrahydrofolate Dehydrogenase (NADP), EC 1.5.1.5
   5,10-Methylenetetrahydrofolate + NADP+ <-> 5,10-Methenyltetrahydrofolate + NADPH  (cytosol)
   Genes: Shewanella_baltica_S4_bc04__testmultiplegenomes.RAST.CDS.3742

14. dihydropteroate synthase, EC 2.5.1.15
   2-Amino-4-hydroxy-6-hydroxymethyl-7,8-dihydropteridine diphosphate + 4-Aminobenzoate -> Dihydropteroate + Diphosphate  (cytosol)
   Genes: Shewanella_baltica_S4_bc04__testmultiplegenomes.RAST.CDS.1443 or (Shewanella_baltica_S4_bc04__testmultiplegenomes.RAST.CDS.4314 or Shewanella_baltica_S4_bc04__testmultiplegenomes.RAST.CDS.4800)

15. alkaline phosphatase (Dihydroneopterin), EC 3.1.3.1
   7,8-dihydroneopterin 3-triphosphate(4-) + 3 H2O -> Dihydroneopterin + 2 H+ + 3 phosphate  (cytosol)
   Genes: (Shewanella_baltica_S4_bc04__testmultiplegenomes.RAST.CDS.4999 or Shewanella_baltica_S4_bc04__testmultiplegenomes.RAST.CDS.4852 or Shewanella_baltica_S4_bc04__testmultiplegenomes.RAST.CDS.2705 or Shewanella_baltica_S4_bc04__testmultiplegenomes.RAST.CDS.4998 or Shewanella_baltica_S4_bc04__testmultiplegenomes.RAST.CDS.5602) or (Shewanella_baltica_S4_bc04__testmultiplegenomes.RAST.CDS.1002 or Shewanella_baltica_S4_bc04__testmultiplegenomes.RAST.CDS.1001)

16. dihydroneopterin aldolase
   Dihydroneopterin -> 2-Amino-4-hydroxy-6-hydroxymethyl-7,8-dihydropteridine + glycolaldehyde  (cytosol)
   Genes: Shewanella_baltica_S4_bc04__testmultiplegenomes.RAST.CDS.4315

17. 2-amino-4-hydroxy-6-hydroxymethyldihydropteridine diphosphokinase
   2-Amino-4-hydroxy-6-hydroxymethyl-7,8-dihydropteridine + ATP -> 2-Amino-4-hydroxy-6-hydroxymethyl-7,8-dihydropteridine diphosphate + AMP + H+  (cytosol)
   Genes: Shewanella_baltica_S4_bc04__testmultiplegenomes.RAST.CDS.4800 or Shewanella_baltica_S4_bc04__testmultiplegenomes.RAST.CDS.4314

18. 5-Formethyltetrahydrofolate Cyclo-Ligase, EC 6.3.3.2
   5-formyltetrahydrofolate(2-) + ATP -> ADP + 5,10-Methenyltetrahydrofolate + phosphate  (cytosol)
   Genes: Shewanella_baltica_S4_bc04__testmultiplegenomes.RAST.CDS.959

19. methylenetetrahydrofolate reductase NADPH2
   5-Methyltetrahydrofolate + NADP+ <-> 2 H+ + 5,10-Methylenetetrahydrofolate + NADPH  (cytosol)
   Genes: Shewanella_baltica_S4_bc04__testmultiplegenomes.RAST.CDS.5096

20. GTP 7, 8-8, 9-Dihydrolase, EC 3.5.4.16
   GTP + H2O -> Formamidopyrimidine nucleoside triphosphate  (cytosol)
   Genes: Shewanella_baltica_S4_bc04__testmultiplegenomes.RAST.CDS.5372

21. Formamidopyrimidine Nucleoside Triphosphate 7, 8-8, 9-Dihydrolase, EC 3.5.4.16
   Formamidopyrimidine nucleoside triphosphate + H2O -> 2,5-Diaminopyrimidine nucleoside triphosphate + Formate + H+  (cytosol)
   Genes: Shewanella_baltica_S4_bc04__testmultiplegenomes.RAST.CDS.5372

22. GTP 7, 8-8, 9-Dihydrolase, EC 3.5.4.16
   2,5-Diaminopyrimidine nucleoside triphosphate -> 2,5-Diamino-6-(5-triphosphoryl-3,4-trihydroxy-2-oxopentyl)- amino-4-oxopyrimidine  (cytosol)
   Genes: Shewanella_baltica_S4_bc04__testmultiplegenomes.RAST.CDS.5372

23. 2-Amino-4-Hydroxy-6- (Erythro-1, 2, 3-Trihydroxypropyl) Dihydropteridine Triphosphate 7, 8-8, 9-Dihydrolase, EC 3.5.4.16
   7,8-dihydroneopterin 3-triphosphate(4-) + H2O -> 2,5-Diamino-6-(5-triphosphoryl-3,4-trihydroxy-2-oxopentyl)- amino-4-oxopyrimidine  (cytosol)
   Genes: Shewanella_baltica_S4_bc04__testmultiplegenomes.RAST.CDS.2586 or Shewanella_baltica_S4_bc04__testmultiplegenomes.RAST.CDS.5372

Subsystem: Folate metabolism